One subsystem of AAA278O22_SEED_model (celawson87/reverseEcology), a genome-scale metabolic model of an organism or community that the file does not name: 3 reactions and 8 genes.
The model file names no subsystems; reactions are grouped by the subsystem or pathway that their identifiers have in BiGG, VMH, KEGG or MetaCyc, so a group may be only a fragment of its pathway.

reaction | equation | compartment | EC | gene rule | PMID
Glycerol:NAD+ oxidoreductase | NAD + Glycerol ⇌ H+ + NADH + D-Glyceraldehyde | cytosol_0 | 1.1.1.1 | kb|g.261686.CDS.869 or kb|g.261686.CDS.592 | -
D-Glyceraldehyde:NAD+ oxidoreductase | H2O + NAD + D-Glyceraldehyde → 2 H+ + NADH + Glycerate | cytosol_0 | 1.2.1.3 | kb|g.261686.CDS.95 or kb|g.261686.CDS.584 or kb|g.261686.CDS.256 or kb|g.261686.CDS.65 | -
ATP:glycerol 3-phosphotransferase | ATP + Glycerol ⇌ Glycerol-3-phosphate + ADP | cytosol_0 | 2.7.1.30 | kb|g.261686.CDS.686 or kb|g.261686.CDS.223 | -

Subsystem: Glycerolipid metabolism